One subsystem of Path2Models BMID000000142728, a genome-scale metabolic model of Mycobacterium chubuense (strain NBB4): 17 reactions and 12 genes.
The model assigns no subsystems; reactions are grouped by the KEGG pathway of their KEGG reaction, so a group may be only a fragment of its pathway. Arrows are two-way because the pipeline did not curate directions.

1. L-aspartate:oxygen oxidoreductase, EC 1.4.3.16
   H(+) + hydrogen peroxide + Iminoaspartate <=> dioxygen + L-aspartate(1-)  (intracellular)
   Genes: Mycch_2522

2. L-aspartate:NADP+ oxidoreductase (deaminating), EC 1.4.1.21
   H(+) + H(+) + Iminoaspartate + NADPH <=> L-aspartate(1-) + NADP(+)  (intracellular)
   Genes: Mycch_2522

3. L-aspartate:NAD+ oxidoreductase (deaminating), EC 1.4.1.21
   H(+) + H(+) + NADH(2-) + Iminoaspartate <=> L-aspartate(1-) + NAD(+)  (intracellular)
   Genes: Mycch_2522

4. Deamido-NAD+:L-glutamine amido-ligase (AMP-forming), EC 6.3.1.5, 6.3.5.1
   H2O + ATP + deamido-NAD(2-) + L-glutamine zwitterion <=> H(+) + diphosphate(3-) + AMP + NAD(+) + L-glutamate  (intracellular)
   Genes: Mycch_3426

5. NAD+ phosphohydrolase, EC 3.6.1.22, 3.6.1.9, 6.5.1.2
   H2O + NAD(+) <=> 2 H(+) + AMP + beta-nicotinamide D-ribonucleotide  (intracellular)
   Genes: Mycch_1420

6. ATP:nicotinamide-nucleotide adenylyltransferase, EC 2.7.7.1, 2.7.7.18
   H(+) + ATP + beta-nicotinamide D-ribonucleotide <=> diphosphate(3-) + NAD(+)  (intracellular)
   Genes: Mycch_3414

7. ATP:NAD+ 2'-phosphotransferase, EC 2.7.1.23
   H(+) + NADP(+) + ADP <=> ATP + NAD(+)  (intracellular)
   Genes: Mycch_2635 or Mycch_0109 or Mycch_0110

8. NADPH:NAD+ oxidoreductase, EC 1.6.1.1, 1.6.1.2
   NADPH + NAD(+) <=> NADH(2-) + NADP(+)  (intracellular)
   Genes: Mycch_0109 or Mycch_0110 or Mycch_2635

9. deamido-NAD+:ammonia ligase (AMP-forming), EC 6.3.1.5, 6.3.5.1
   H(+) + diphosphate(3-) + AMP + NAD(+) <=> NH4(+) + ATP + deamido-NAD(2-)  (intracellular)
   Genes: Mycch_3426

10. Deamino-NAD+ nucleotidohydrolase, EC 3.6.1.22, 3.6.1.9
   H2O + deamido-NAD(2-) <=> 2 H(+) + AMP + nicotinate beta-D-ribonucleotide  (intracellular)
   Genes: Mycch_1420

11. Nicotinate-nucleotide:pyrophosphate phosphoribosyltransferase (carboxylating), EC 2.4.2.19
   2 H(+) + 5-phosphoribosyl diphosphate + quinolinate(2-) <=> diphosphate(3-) + CO(2) + nicotinate beta-D-ribonucleotide  (intracellular)
   Genes: Mycch_2523

12. ATP:nicotinamide-nucleotide adenylyltransferase, EC 2.7.7.1, 2.7.7.18
   H(+) + nicotinate beta-D-ribonucleotide + ATP <=> diphosphate(3-) + deamido-NAD(2-)  (intracellular)
   Genes: Mycch_3414

13. Nicotinate D-ribonucleotide:diphosphate phosphoribosyltransferase, EC 2.4.2.11
   H(+) + nicotinate + 5-phosphoribosyl diphosphate <=> diphosphate(3-) + nicotinate beta-D-ribonucleotide  (intracellular)
   Genes: Mycch_3742

14. Nicotinamide amidohydrolase, EC 3.5.1.19
   H2O + nicotinamide <=> NH4(+) + nicotinate  (intracellular)
   Genes: Mycch_5074

15. Nicotinate D-ribonucleoside:orthophosphate ribosyltransferase, EC 2.4.2.1
   H(+) + nicotinate + alpha-D-ribose 1-phosphate(2-) <=> beta-D-ribosylnicotinate + phosphate  (intracellular)
   Genes: Mycch_1217

16. glycerone phosphate:iminosuccinate alkyltransferase (cyclizing), EC 2.5.1.72
   Iminoaspartate + glycerone phosphate <=> 2 H2O + quinolinate(2-) + phosphate  (intracellular)
   Genes: Mycch_2521

17. N-Ribosylnicotinamide:orthophosphate ribosyltransferase, EC 2.4.2.1
   H(+) + nicotinamide + alpha-D-ribose 1-phosphate(2-) <=> beta-nicotinamide D-riboside + phosphate  (intracellular)
   Genes: Mycch_1217

Genes: Mycch_1420, Mycch_2522, Mycch_2521, Mycch_2523, Mycch_1217, Mycch_3414, Mycch_3426, Mycch_3742, Mycch_5074, Mycch_2635, Mycch_0109, Mycch_0110

Subsystem: Nicotinate and nicotinamide metabolism